One subsystem of Lactobacillus mucosae CRL573 (Tjmoutinho/Lactobacillus), a genome-scale metabolic model of Limosilactobacillus mucosae: 3 reactions and 2 genes.
The model file names no subsystems; reactions are grouped by the subsystem or pathway that their identifiers have in BiGG, VMH, KEGG or MetaCyc, so a group may be only a fragment of its pathway.

- D-Ribulose5-phosphate => Formate + H+ + 3-4-dihydroxy-2-butanone4-phosphate in the cytosol. D-ribulose 5-phosphate formate-lyase (L-3,4-dihydroxybutan-2-one 4-phosphate-forming) (EC 4.1.99.12), encoded by 97478_._10_._peg_._767.
- ATP + Riboflavin <=> ADP + FMN + H+ in the cytosol. ATP:riboflavin 5'-phosphotransferase (EC 2.7.1.26), encoded by 97478_._10_._peg_._1225 and 97478_._10_._peg_._1225.
- ATP + FMN => PPi + FAD in the cytosol. ATP:FMN adenylyltransferase (EC 2.7.7.2), encoded by 97478_._10_._peg_._1225 and 97478_._10_._peg_._1225.

Subsystem: Riboflavin metabolism